One subsystem of 11172 (SBRG/Pseudomonas_putida_GEMs), a genome-scale metabolic model of an organism or community that the file does not name: 11 reactions and 23 genes.
The model file names no subsystems; reactions are grouped by the subsystem or pathway that their identifiers have in BiGG, VMH, KEGG or MetaCyc, so a group may be only a fragment of its pathway.

- Adenosine 5'-phosphosulfate + ATP => ADP + H+ + 3'-Phosphoadenylyl sulfate in the cytosol. adenylyl sulfate kinase (EC 2.7.1.25), encoded by PP_1303 and PP_1304.
- 3'-Phosphoadenylyl sulfate + Reduced thioredoxin => 2 H+ + Adenosine 3',5'-bisphosphate + Sulfite + Oxidized thioredoxin in the cytosol. phosphoadenylyl sulfate reductase thioredoxin (EC 1.8.4.8), encoded by (PP_2328 and PP_0510) or (PP_2328 and PP_5069) or (PP_2328 and PP_5215) or 12633_01869.
- H2O + Adenosine 3',5'-bisphosphate => AMP + Phosphate in the cytosol. 3 5 bisphosphate nucleotidase (EC 3.1.3.7), encoded by 12633_00284.
- 2 Reduced glutathione + S-Sulfo-L-cysteine <=> L-Cysteine + Oxidized glutathione + H+ + Sulfite in the cytosol. S sulfo L cysteine sulfite lyase, no gene assigned.
- L-Cysteine + H2O => Hydrogen sulfide + Ammonium + Pyruvate in the cytosol. Cysteine Desulfhydrase (EC 4.1.99.1), no gene assigned.
- O-Acetyl-L-serine + Hydrogen sulfide => Acetate + L-Cysteine + H+ in the cytosol. cysteine synthase (EC 2.5.1.47, 2.5.1.65), encoded by 12633_04129 or 12633_04314 or 12633_01223.
- 5 H+ + 3 NADPH + Sulfite => 3 H2O + Hydrogen sulfide + 3 NADP+ in the cytosol. sulfite reductase NADPH2 (EC 1.8.2.2), encoded by (PP_2371 and PP_0860) or 12633_00924 or 12633_04642.
- Glutaredoxin (reduced) + 3'-Phosphoadenylyl sulfate => Glutaredoxin (oxidized) + 2 H+ + Adenosine 3',5'-bisphosphate + Sulfite in the cytosol. phosphoadenylyl sulfate reductase glutaredoxin (EC 1.8.4.8), encoded by PP_2328 and PP_5054.
- Cys Gly + H2O => L-Cysteine + Glycine in the cytosol. alanyl aminopeptidase cys gly (EC 3.4.11.2), encoded by PP_2017 or PP_0980.
- 3-Sulfino-L-alanine + 2 H+ => L-Alanine + Sulfur dioxide in the cytosol. L cysteine sulfinic acid desulfurase (EC 4.1.1.12), encoded by PP_1529.
- Acetyl-CoA + L-Serine <=> O-Acetyl-L-serine + CoA in the cytosol. serine O acetyltransferase (EC 2.3.1.30), encoded by 12633_00249 or 12633_00903 or 12633_02846 or 12633_04317.

Genes: PP_1303, PP_1304, PP_2017, PP_0980, 12633_00284, 12633_04129, 12633_04314, 12633_01223, PP_1529, PP_2328, PP_0510, PP_5069, PP_5215, 12633_01869, PP_5054, 12633_00249, 12633_00903, 12633_02846, 12633_04317, PP_2371, PP_0860, 12633_00924, 12633_04642

Subsystem: Cysteine Metabolism